Heme synthesis in Clostridium perfringens F262
Subsystem of AGORA2 Clostridium perfringens F262, a genome-scale metabolic model of Clostridium perfringens F262, version 2.01. It holds 7 reactions and 5 genes.

reaction | equation | compartment | EC | gene rule | PMID
Ferrochelatase, Cytosol | Fe2+ + Protoporphyrin -> 2 proton + Protoheme | cytosol | - | - | -
glutamate-1-semialdehyde aminotransferase | L-Glutamate 1-semialdehyde <-> 5-Amino-4-oxopentanoate | cytosol | 5.4.3.8 | HA1_RS08610 | -
Porphobilinogen Synthase | 2 5-Amino-4-oxopentanoate -> 2 Water + proton + Porphobilinogen | cytosol | 4.2.1.24 | HA1_RS08615 | -
Hydroxymethylbilane Synthase | Water + 4 Porphobilinogen -> Hydroxymethylbilane + 4 Ammonium | cytosol | 2.5.1.61, 4.3.1.8 | HA1_RS08625 | -
Uroporphyrinogen-Iii Synthase | Hydroxymethylbilane -> Water + Uroporphyrinogen III | cytosol | 4.2.1.75 | HA1_RS08620 | -
Uroporphyrinogen Decarboxylase (Uroporphyrinogen Iii) | 4 proton + Uroporphyrinogen III -> 4 Carbon dioxide + Coproporphyrinogen III | cytosol | 4.1.1.37 | - | -
Coproporphyrinogen Oxidase (O2 Required) | Coproporphyrinogen III + 2 proton + O2 -> 2 Carbon dioxide + 2 Water + Protoporphyrinogen IX | cytosol | 1.3.3.3 | HA1_RS11595 | -